One subsystem of Model Exported from COBRA Toolbox (emilpaulitz/PCM), a genome-scale metabolic model of Arabidopsis thaliana: 3 reactions and 9 genes.

- Nicotinamide adenine dinucleotide + Malate <=> Nicotinamide adenine dinucleotide - reduced + Oxaloacetate + H+, proton in the chloroplast. (S)-malate:NAD+ oxidoreductase (EC 1.1.1.37), encoded by HHK36_024705 or HHK36_024718.
- H2O, water + [FA0705] CoA 2:0 [Acetyl coenzyme A] + Oxaloacetate => Coenzyme A + H+, proton + Citrate in the chloroplast. acetyl-CoA:oxaloacetate C-acetyltransferase (thioester-hydrolysing) (EC 2.3.3.1, 2.3.3.3, 2.3.3.5, 2.3.3.16), no gene assigned.
- Citrate <=> H2O, water + cis-Aconitate in the chloroplast. citrate hydro-lyase (cis-aconitate-forming) (EC 4.2.1.3), encoded by HHK36_003262 or HHK36_005643 or HHK36_010367 or lcl_JABCRI010000002.1_prot_KAF8410724.1_895 or lcl_JABCRI010000002.1_prot_KAF8410725.1_896 or lcl_JABCRI010000003.1_prot_KAF8409565.1_1021 or lcl_JABCRI010000006.1_prot_KAF8405461.1_1458.

Genes: HHK36_024705, HHK36_024718, HHK36_003262, HHK36_005643, HHK36_010367, lcl_JABCRI010000002.1_prot_KAF8410724.1_895, lcl_JABCRI010000002.1_prot_KAF8410725.1_896, lcl_JABCRI010000003.1_prot_KAF8409565.1_1021, lcl_JABCRI010000006.1_prot_KAF8405461.1_1458

Subsystem: MetaCyc:glyoxylate cycle